Pathway: Microbial metabolism in diverse environments - Flavobacterium endoglycinae (part 1 of 2)
KEGG pathway fen01120
Organism: Flavobacterium endoglycinae (Prokaryotes > Bacteria > Bacteroidota > Flavobacterium)
Projected from a reference pathway through KEGG orthologs, so not all of it need apply to this organism.
Class: Pathway map

## Pentose phosphate pathway (Pentose phosphate cycle) (module M00004, complete in this genome)
Step 1: beta-D-Glucose 6-phosphate <=> D-Glucono-1,5-lactone 6-phosphate. beta-D-Glucose 6-phosphate + NADP+ <=> D-Glucono-1,5-lactone 6-phosphate + NADPH + H+ (R02736, EC 1.1.1.363, 1.1.1.49). Catalysed by glucose-6-phosphate 1-dehydrogenase: J0383_00325. Alternatively: beta-D-Glucose 6-phosphate + NAD+ <=> D-Glucono-1,5-lactone 6-phosphate + NADH + H+ (R10907, EC 1.1.1.363). Catalysed by glucose-6-phosphate 1-dehydrogenase: J0383_00325.
Step 2: D-Glucono-1,5-lactone 6-phosphate <=> 6-Phospho-D-gluconate. D-Glucono-1,5-lactone 6-phosphate + H2O <=> 6-Phospho-D-gluconate (R02035, EC 3.1.1.31). Catalysed by 6-phosphogluconolactonase: pgl (J0383_00330); 6-phosphogluconolactonase: J0383_03100, J0383_17790.
Step 3: 6-Phospho-D-gluconate <=> D-Ribulose 5-phosphate. 6-Phospho-D-gluconate + NADP+ <=> D-Ribulose 5-phosphate + CO2 + NADPH + H+ (R01528, EC 1.1.1.44). Catalysed by 6-phosphogluconate dehydrogenase: gndA (J0383_00320). Alternatively: 6-Phospho-D-gluconate + NAD+ <=> D-Ribulose 5-phosphate + CO2 + NADH + H+ (R10221, EC 1.1.1.343). Catalysed by 6-phosphogluconate dehydrogenase: gndA.
Step 4: D-Ribulose 5-phosphate <=> D-Xylulose 5-phosphate (R01529, EC 5.1.3.1). Catalysed by ribulose-phosphate 3-epimerase: J0383_08745.
Step 5: From the product of step 3: D-Ribulose 5-phosphate <=> D-Ribose 5-phosphate. D-Ribose 5-phosphate <=> D-Ribulose 5-phosphate (R01056, EC 5.3.1.6). Catalysed by ribose 5-phosphate isomerase B: rpiB (J0383_11130).
Step 6: D-Ribose 5-phosphate + D-Xylulose 5-phosphate <=> Sedoheptulose 7-phosphate + D-Glyceraldehyde 3-phosphate. Sedoheptulose 7-phosphate + D-Glyceraldehyde 3-phosphate <=> D-Ribose 5-phosphate + D-Xylulose 5-phosphate (R01641, EC 2.2.1.1). Catalysed by transketolase: J0383_15725, J0383_15730.
Step 7: Sedoheptulose 7-phosphate + D-Glyceraldehyde 3-phosphate <=> D-Erythrose 4-phosphate + D-Fructose 6-phosphate (R08575, EC 2.2.1.2). Catalysed by transaldolase: fsa (J0383_05515), fsa (J0383_18530).
Step 8: D-Erythrose 4-phosphate + D-Xylulose 5-phosphate <=> D-Fructose 6-phosphate + D-Glyceraldehyde 3-phosphate. D-Fructose 6-phosphate + D-Glyceraldehyde 3-phosphate <=> D-Erythrose 4-phosphate + D-Xylulose 5-phosphate (R01067, EC 2.2.1.1). Catalysed by transketolase: J0383_15725, J0383_15730.
Step 9: D-Fructose 6-phosphate <=> alpha-D-Glucose 6-phosphate. alpha-D-Glucose 6-phosphate <=> D-Fructose 6-phosphate (R13199, EC 5.3.1.9). Catalysed by glucose-6-phosphate isomerase: pgi (J0383_12460).
Step 10: alpha-D-Glucose 6-phosphate <=> beta-D-Glucose 6-phosphate (R02739, EC 5.3.1.9). Catalysed by glucose-6-phosphate isomerase: pgi.

## Assimilatory sulfate reduction, sulfate => H2S (module M00176, complete in this genome)
Step 1: Sulfate <=> Adenylyl sulfate. ATP + Sulfate <=> Diphosphate + Adenylyl sulfate (R00529, EC 2.7.7.4). Catalysed by sulfate adenylyltransferase subunit 1: J0383_08385; sulfate adenylyltransferase subunit 2: J0383_08390.
Step 2: Adenylyl sulfate <=> 3'-Phosphoadenylyl sulfate. ATP + Adenylyl sulfate <=> ADP + 3'-Phosphoadenylyl sulfate (R00509, EC 2.7.1.25). Catalysed by adenylylsulfate kinase: cysC (J0383_16170).
Step 3: 3'-Phosphoadenylyl sulfate <=> Sulfite. Thioredoxin + 3'-Phosphoadenylyl sulfate <=> Thioredoxin disulfide + Sulfite + Adenosine 3',5'-bisphosphate (R02021, EC 1.8.4.8). Catalysed by phosphoadenosine phosphosulfate reductase: J0383_08395.
Step 4: Sulfite <=> Hydrogen sulfide. Hydrogen sulfide + 3 NADP+ + 3 H2O <=> Sulfite + 3 NADPH + 3 H+ (R00858, EC 1.8.1.2). Catalysed by sulfite reductase (NADPH) flavoprotein alpha-component: J0383_21125. Alternatively: Hydrogen sulfide + 6 Oxidized ferredoxin + 3 H2O <=> Sulfite + 6 Reduced ferredoxin + 6 H+ (R00859, EC 1.8.7.1). Catalysed by sulfite reductase (ferredoxin): J0383_08380.

## Galacturonate degradation, bacteria, galacturonate => pyruvate + glyceraldehyde-3P (module M00631, complete in this genome)
Step 1: D-Galacturonate <=> D-Tagaturonate (R01983, EC 5.3.1.12). Catalysed by glucuronate isomerase: uxaC (J0383_20335).
Step 2: D-Tagaturonate <=> D-Altronate. D-Altronate + NAD+ <=> D-Tagaturonate + NADH + H+ (R02555, EC 1.1.1.58). Catalysed by tagaturonate reductase: J0383_20350.
Step 3: D-Altronate <=> 2-Dehydro-3-deoxy-D-gluconate. D-Altronate <=> 2-Dehydro-3-deoxy-D-gluconate + H2O (R01540, EC 4.2.1.7). Catalysed by altronate hydrolase: J0383_20355.
Step 4: 2-Dehydro-3-deoxy-D-gluconate <=> 2-Dehydro-3-deoxy-6-phospho-D-gluconate. ATP + 2-Dehydro-3-deoxy-D-gluconate <=> ADP + 2-Dehydro-3-deoxy-6-phospho-D-gluconate (R01541, EC 2.7.1.45). Catalysed by 2-dehydro-3-deoxygluconokinase: J0383_12805, J0383_20340.
Step 5: 2-Dehydro-3-deoxy-6-phospho-D-gluconate <=> Pyruvate + D-Glyceraldehyde 3-phosphate. 2-Dehydro-3-deoxy-6-phospho-D-gluconate <=> D-Glyceraldehyde 3-phosphate + Pyruvate (R05605, EC 4.1.2.14). Catalysed by 2-dehydro-3-deoxyphosphogluconate aldolase / (4S)-4-hydroxy-2-oxoglutarate aldolase: J0383_12800, J0383_20345.

## Phosphate acetyltransferase-acetate kinase pathway, acetyl-CoA => acetate (module M00579, complete in this genome)
Step 1: Acetyl-CoA <=> Acetyl phosphate. Acetyl-CoA + Orthophosphate <=> CoA + Acetyl phosphate (R00230, EC 2.3.1.8). Catalysed by phosphate acetyltransferase: pta (J0383_01840).
Step 2: Acetyl phosphate <=> Acetate. ATP + Acetate <=> ADP + Acetyl phosphate (R00315, EC 2.7.2.1). Catalysed by acetate kinase: J0383_01835.

## CAM (Crassulacean acid metabolism), dark (module M00168, complete in this genome)
Step 1: Phosphoenolpyruvate + CO2 <=> Oxaloacetate. Orthophosphate + Oxaloacetate <=> H2O + Phosphoenolpyruvate + CO2 (R00345, EC 4.1.1.31). Catalysed by phosphoenolpyruvate carboxylase: J0383_22740.
Step 2: Oxaloacetate <=> (S)-Malate. (S)-Malate + NAD+ <=> Oxaloacetate + NADH + H+ (R00342, EC 1.1.1.37). Catalysed by malate dehydrogenase: mdh (J0383_03980).

## Reductive pentose phosphate cycle (Calvin cycle) (module M00165, partly present)
Step 1: CO2 + D-Ribulose 1,5-bisphosphate <=> 3-Phospho-D-glycerate. Reaction R00024. No gene is listed for this step.
Step 2: 3-Phospho-D-glycerate <=> 3-Phospho-D-glyceroyl phosphate. ATP + 3-Phospho-D-glycerate <=> ADP + 3-Phospho-D-glyceroyl phosphate (R01512, EC 2.7.2.3). Catalysed by phosphoglycerate kinase: J0383_11345.
Step 3: 3-Phospho-D-glyceroyl phosphate <=> D-Glyceraldehyde 3-phosphate. D-Glyceraldehyde 3-phosphate + Orthophosphate + NAD+ <=> 3-Phospho-D-glyceroyl phosphate + NADH + H+ (R01061, EC 1.2.1.12). Catalysed by glyceraldehyde 3-phosphate dehydrogenase (phosphorylating): gap (J0383_14890), J0383_15880, gap (J0383_18410).
Step 4: D-Glyceraldehyde 3-phosphate <=> Glycerone phosphate (R01015, EC 5.3.1.1). Catalysed by triosephosphate isomerase (TIM): J0383_01710.
Step 5: D-Glyceraldehyde 3-phosphate + Glycerone phosphate <=> D-Fructose 1,6-bisphosphate. D-Fructose 1,6-bisphosphate <=> Glycerone phosphate + D-Glyceraldehyde 3-phosphate (R01068, EC 4.1.2.13). Catalysed by fructose-bisphosphate aldolase, class I: J0383_11485; fructose-bisphosphate aldolase, class II: fbaA (J0383_08585).
Step 6: D-Fructose 1,6-bisphosphate <=> D-Fructose 6-phosphate. D-Fructose 1,6-bisphosphate + H2O <=> D-Fructose 6-phosphate + Orthophosphate (R00762, EC 3.1.3.11). Catalysed by fructose-1,6-bisphosphatase I: fbp (J0383_13350).
Step 7: D-Fructose 6-phosphate + D-Glyceraldehyde 3-phosphate <=> D-Erythrose 4-phosphate + D-Xylulose 5-phosphate. Reaction R01067 (J0383_15725, J0383_15730), as in step 8 of module M00004.
Step 8: D-Erythrose 4-phosphate + Glycerone phosphate <=> Sedoheptulose 1,7-bisphosphate. Sedoheptulose 1,7-bisphosphate <=> Glycerone phosphate + D-Erythrose 4-phosphate (R01829, EC 4.1.2.13). Catalysed by fructose-bisphosphate aldolase, class I: J0383_11485; fructose-bisphosphate aldolase, class II: fbaA.
Step 9: From the product of step 7: D-Erythrose 4-phosphate + D-Fructose 6-phosphate <=> Sedoheptulose 7-phosphate + D-Glyceraldehyde 3-phosphate. Reaction R08575 (fsa), as in step 7 of module M00004.
Step 10: From the product of step 8: Sedoheptulose 1,7-bisphosphate <=> Sedoheptulose 7-phosphate. Reaction R01845. No gene is listed for this step.
Step 11: Sedoheptulose 7-phosphate + D-Glyceraldehyde 3-phosphate <=> D-Ribose 5-phosphate + D-Xylulose 5-phosphate. Reaction R01641 (J0383_15725, J0383_15730), as in step 6 of module M00004.
Step 12: D-Ribose 5-phosphate <=> D-Ribulose 5-phosphate. Reaction R01056 (rpiB), as in step 5 of module M00004.
Step 13: From the product of step 11: D-Xylulose 5-phosphate <=> D-Ribulose 5-phosphate. Reaction R01529 (J0383_08745), as in step 4 of module M00004.
Step 14: D-Ribulose 5-phosphate <=> D-Ribulose 1,5-bisphosphate. Reaction R01523. No gene is listed for this step.

## Reductive citrate cycle (Arnon-Buchanan cycle) (module M00173, partly present)
Step 1: Acetyl-CoA <=> Pyruvate. Reaction R01196 or R10866. No gene is listed for this step.
Step 2: Pyruvate <=> Phosphoenolpyruvate. Reaction R00199 or R00206. No gene is listed for this step.
Step 3: Phosphoenolpyruvate <=> Oxaloacetate. Reaction R00345 (J0383_22740), as in step 1 of module M00168.
Step 4: Oxaloacetate <=> (S)-Malate. Reaction R00342 (mdh), as in step 2 of module M00168.
Step 5: (S)-Malate <=> Fumarate. (S)-Malate <=> Fumarate + H2O (R01082, EC 4.2.1.2). Catalysed by fumarate hydratase, class I: J0383_11735; fumarate hydratase, class II: fumC (J0383_17225).
Step 6: Fumarate <=> Succinate. Quinone + Succinate <=> Hydroquinone + Fumarate (R02164, EC 1.3.5.1). Catalysed by succinate dehydrogenase flavoprotein subunit: J0383_12765; succinate dehydrogenase iron-sulfur subunit: J0383_12775; succinate dehydrogenase cytochrome b subunit: J0383_12760.
Step 7: Succinate <=> Succinyl-CoA. ATP + Succinate + CoA <=> ADP + Orthophosphate + Succinyl-CoA (R00405, EC 6.2.1.5). Catalysed by succinyl-CoA synthetase alpha subunit: sucD (J0383_23230); succinyl-CoA synthetase beta subunit: sucC (J0383_04415).
Step 8: Succinyl-CoA <=> 2-Oxoglutarate. Reaction R01197. No gene is listed for this step.
Step 9: 2-Oxoglutarate <=> Isocitrate. Isocitrate + NADP+ <=> 2-Oxoglutarate + CO2 + NADPH + H+ (R00267, EC 1.1.1.42). Catalysed by isocitrate dehydrogenase: J0383_04325.
Step 10: Isocitrate <=> cis-Aconitate. Isocitrate <=> cis-Aconitate + H2O (R01900, EC 4.2.1.3). Catalysed by aconitate hydratase 2 / 2-methylisocitrate dehydratase: J0383_05780; aconitate hydratase A / 2-methylisocitrate dehydratase: J0383_05775.
Step 11: cis-Aconitate <=> Citrate. Citrate <=> cis-Aconitate + H2O (R01325, EC 4.2.1.3). Catalysed by aconitate hydratase 2 / 2-methylisocitrate dehydratase: J0383_05780; aconitate hydratase A / 2-methylisocitrate dehydratase: J0383_05775.
Step 12: Citrate <=> (3S)-Citryl-CoA. Reaction R01322. No gene is listed for this step.
Step 13: (3S)-Citryl-CoA <=> Oxaloacetate + Acetyl-CoA. Reaction R00354. No gene is listed for this step.

## Methylcitrate cycle (module M00982, partly present)
Step 1: Oxaloacetate + Propanoyl-CoA <=> 2-Methylcitrate. Reaction R00931. No gene is listed for this step.
Step 2: 2-Methylcitrate <=> 2-Methyl-trans-aconitate. Reaction R11263. No gene is listed for this step.
Step 3: 2-Methyl-trans-aconitate <=> (Z)-But-2-ene-1,2,3-tricarboxylate. Reaction R11264. No gene is listed for this step.
Step 4: (Z)-But-2-ene-1,2,3-tricarboxylate <=> (2S,3R)-3-Hydroxybutane-1,2,3-tricarboxylate. (2S,3R)-3-Hydroxybutane-1,2,3-tricarboxylate <=> (Z)-But-2-ene-1,2,3-tricarboxylate + H2O (R04425, EC 4.2.1.99). Catalysed by aconitate hydratase 2 / 2-methylisocitrate dehydratase: J0383_05780; aconitate hydratase A / 2-methylisocitrate dehydratase: J0383_05775.
Step 5: (2S,3R)-3-Hydroxybutane-1,2,3-tricarboxylate <=> Succinate. (2S,3R)-3-Hydroxybutane-1,2,3-tricarboxylate <=> Pyruvate + Succinate (R00409, EC 4.1.3.30). Catalysed by isocitrate/methylisocitrate lyase: aceA (J0383_06895).
Step 6: Succinate <=> Fumarate. Reaction R02164 (J0383_12765, J0383_12775, J0383_12760), as in step 6 of module M00173.
Step 7: Fumarate <=> (S)-Malate. Reaction R01082 (J0383_11735, fumC), as in step 5 of module M00173.
Step 8: (S)-Malate <=> Oxaloacetate. Reaction R00342 (mdh), as in step 2 of module M00168. Alternatively: (S)-Malate + Quinone <=> Oxaloacetate + Hydroquinone (R00361, EC 1.1.5.4). Catalysed by malate dehydrogenase (quinone): J0383_02745.

## Assimilatory nitrate reduction, nitrate => ammonia (module M00531, partly present)
Step 1: Nitrate <=> Nitrite. Nitrite + H2O + 2 Oxidized ferredoxin <=> Nitrate + 2 Reduced ferredoxin (R00791, EC 1.7.7.2). Catalysed by ferredoxin-nitrate reductase: J0383_18190.
Step 2: Nitrite <=> Ammonia. Ammonia + 3 NAD+ + 2 H2O <=> Nitrite + 3 NADH + 3 H+ (R00787, EC 1.7.1.15). Catalysed by nitrite reductase (NADH) large subunit: nirB (J0383_18240); nitrite reductase (NADH) small subunit: nirD (J0383_18235).

## Further reactions
- Acetyl-CoA <=> Malonyl-CoA. ATP + Acetyl-CoA + HCO3- <=> ADP + Orthophosphate + Malonyl-CoA (R00742, EC 6.4.1.2). Catalysed by acetyl-CoA carboxylase, biotin carboxylase subunit: accC (J0383_12905); acetyl-CoA carboxylase carboxyl transferase subunit alpha: J0383_15760; acetyl-CoA carboxylase carboxyl transferase subunit beta: accD (J0383_08590); acetyl-CoA carboxylase biotin carboxyl carrier protein: accB (J0383_12900).
- (S)-Methylmalonyl-CoA <=> (R)-Methylmalonyl-CoA. (R)-Methylmalonyl-CoA <=> (S)-Methylmalonyl-CoA (R02765, EC 5.1.99.1). Catalysed by methylmalonyl-CoA/ethylmalonyl-CoA epimerase: mce (J0383_12850).
- (R)-Methylmalonyl-CoA <=> Succinyl-CoA (R00833, EC 5.4.99.2). Catalysed by methylmalonyl-CoA mutase: scpA (J0383_15910), J0383_15915.
- (S)-3-Hydroxybutanoyl-CoA <=> Acetoacetyl-CoA. (S)-3-Hydroxybutanoyl-CoA + NAD+ <=> Acetoacetyl-CoA + NADH + H+ (R01975, EC 1.1.1.35). Catalysed by 3-hydroxyacyl-CoA dehydrogenase: J0383_17390.
- Acetoacetyl-CoA <=> Acetyl-CoA. 2 Acetyl-CoA <=> CoA + Acetoacetyl-CoA (R00238, EC 2.3.1.16, 2.3.1.9). Catalysed by acetyl-CoA C-acetyltransferase: J0383_00855, J0383_18295; acetyl-CoA acyltransferase: J0383_17385.
- 2-Hydroxymuconate <=> gamma-Oxalocrotonate (R03966, EC 5.3.2.6). Catalysed by 4-oxalocrotonate tautomerase: J0383_21340.
- 2-Hydroxy-5-methyl-cis,cis-muconate <=> 2-Oxo-5-methyl-cis-muconate (R05389, EC 5.3.2.6). Catalysed by 4-oxalocrotonate tautomerase: J0383_21340.
- (2S)-Ethylmalonyl-CoA <=> (2R)-Ethylmalonyl-CoA (R09979, EC 5.1.99.1). Catalysed by methylmalonyl-CoA/ethylmalonyl-CoA epimerase: mce.
- Oxaloacetate + Acetyl-CoA <=> Citrate. Citrate + CoA <=> Acetyl-CoA + H2O + Oxaloacetate (R00351, EC 2.3.3.1). Catalysed by citrate synthase: J0383_14155.
- Isocitrate <=> Oxalosuccinate. Isocitrate + NADP+ <=> Oxalosuccinate + NADPH + H+ (R01899, EC 1.1.1.42). Catalysed by isocitrate dehydrogenase: J0383_04325.
- Oxalosuccinate <=> 2-Oxoglutarate. Oxalosuccinate <=> 2-Oxoglutarate + CO2 (R00268, EC 1.1.1.42). Catalysed by isocitrate dehydrogenase: J0383_04325.
- 2-Oxoglutarate <=> L-Glutamate. L-Glutamate + NADP+ + H2O <=> 2-Oxoglutarate + Ammonia + NADPH + H+ (R00248, EC 1.4.1.13, 1.4.1.3, 1.4.1.4). Catalysed by glutamate dehydrogenase (NAD(P)+): J0383_19965; glutamate dehydrogenase (NADP+): gdhA (J0383_12610); glutamate synthase (NADPH) large chain: gltB (J0383_04420); glutamate synthase (NADPH) small chain: J0383_04425.
- 5-Oxopentanoate <=> Glutarate. 5-Oxopentanoate + NAD+ + H2O <=> Glutarate + NADH + H+ (R02401, EC 1.2.1.20). Catalysed by succinate-semialdehyde dehydrogenase / glutarate-semialdehyde dehydrogenase: J0383_19280.
- Glutaryl-CoA <=> Crotonoyl-CoA. Glutaryl-CoA + Electron-transferring flavoprotein <=> Crotonoyl-CoA + Reduced electron-transferring flavoprotein + CO2 (R02488, EC 1.3.8.6). Catalysed by glutaryl-CoA dehydrogenase: J0383_09605.
- L-2-Aminoadipate 6-semialdehyde <=> L-2-Aminoadipate (R13037). Catalysed by L-aminoadipate-semialdehyde dehydrogenase: J0383_10065.
- Glycine <=> L-Serine. 5,10-Methylenetetrahydrofolate + Glycine + H2O <=> Tetrahydrofolate + L-Serine (R00945, EC 2.1.2.1). Catalysed by glycine hydroxymethyltransferase: J0383_01260.
- 2-Phospho-D-glycerate <=> Phosphoenolpyruvate. 2-Phospho-D-glycerate <=> Phosphoenolpyruvate + H2O (R00658, EC 4.2.1.11). Catalysed by enolase 1/2/3: eno (J0383_14150).
- Phenylacetic acid <=> Phenylacetyl-CoA. ATP + Phenylacetic acid + CoA <=> AMP + Diphosphate + Phenylacetyl-CoA (R02539, EC 6.2.1.30). Catalysed by phenylacetate-CoA ligase: J0383_10825.
- Phenylacetyl-CoA <=> 2-(1,2-Epoxy-1,2-dihydrophenyl)acetyl-CoA. Phenylacetyl-CoA + Oxygen + NADPH + H+ <=> 2-(1,2-Epoxy-1,2-dihydrophenyl)acetyl-CoA + H2O + NADP+ (R09838, EC 1.14.13.149). Catalysed by ring-1,2-phenylacetyl-CoA epoxidase subunit PaaE: J0383_10945.
- (3S)-3-Hydroxyadipyl-CoA <=> 3-Oxoadipyl-CoA. (3S)-3-Hydroxyadipyl-CoA + NAD+ <=> 3-Oxoadipyl-CoA + NADH + H+ (R06941, EC 1.1.1.157). Catalysed by 3-hydroxybutyryl-CoA dehydrogenase: J0383_01440.
- 3-Oxoadipyl-CoA <=> Succinyl-CoA. Succinyl-CoA + Acetyl-CoA <=> CoA + 3-Oxoadipyl-CoA (R00829, EC 2.3.1.16). Catalysed by acetyl-CoA acyltransferase: J0383_17385.
- Acetate <=> Acetyl-CoA. ATP + Acetate + CoA <=> AMP + Diphosphate + Acetyl-CoA (R00235, EC 6.2.1.1). Catalysed by acetyl-CoA synthetase: acs (J0383_23035).
- 10-Formyltetrahydrofolate <=> 5,10-Methenyltetrahydrofolate. 5,10-Methenyltetrahydrofolate + H2O <=> 10-Formyltetrahydrofolate + H+ (R01655, EC 3.5.4.9). Catalysed by methylenetetrahydrofolate dehydrogenase (NADP+) / methenyltetrahydrofolate cyclohydrolase: J0383_14795.
- 5,10-Methenyltetrahydrofolate <=> 5,10-Methylenetetrahydrofolate. 5,10-Methylenetetrahydrofolate + NADP+ <=> 5,10-Methenyltetrahydrofolate + NADPH (R01220, EC 1.5.1.5). Catalysed by methylenetetrahydrofolate dehydrogenase (NADP+) / methenyltetrahydrofolate cyclohydrolase: J0383_14795.
- 5,10-Methylenetetrahydrofolate <=> 5-Methyltetrahydrofolate. 5-Methyltetrahydrofolate + NAD+ <=> 5,10-Methylenetetrahydrofolate + NADH + H+ (R07168, EC 1.5.1.54). Catalysed by methylenetetrahydrofolate reductase (NADH): metF (J0383_08335).
- (2R)-3-Sulfolactate <=> 3-Sulfopyruvate. (2R)-3-Sulfolactate + NAD+ <=> 3-Sulfopyruvate + NADH + H+ (R07136, EC 1.1.1.37). Catalysed by malate dehydrogenase: mdh.
- L-Aspartate <=> 4-Phospho-L-aspartate. ATP + L-Aspartate <=> ADP + 4-Phospho-L-aspartate (R00480, EC 2.7.2.4). Catalysed by aspartate kinase: J0383_13340; bifunctional aspartokinase / homoserine dehydrogenase 1: thrA (J0383_02500), thrA (J0383_08430), J0383_08445.
- 4-Phospho-L-aspartate <=> L-Aspartate 4-semialdehyde. L-Aspartate 4-semialdehyde + Orthophosphate + NADP+ <=> 4-Phospho-L-aspartate + NADPH + H+ (R02291, EC 1.2.1.11). Catalysed by aspartate-semialdehyde dehydrogenase: J0383_09425.
- L-Ribulose 5-phosphate <=> D-Xylulose 5-phosphate (R05850, EC 5.1.3.4). Catalysed by L-ribulose-5-phosphate 4-epimerase: J0383_10560.
- D-Fructose 6-phosphate <=> D-Fructose 1,6-bisphosphate. ATP + D-Fructose 6-phosphate <=> ADP + D-Fructose 1,6-bisphosphate (R00756, EC 2.7.1.11). Catalysed by 6-phosphofructokinase 1: pfkA (J0383_18405).
- Oxaloacetate <=> Phosphoenolpyruvate. ATP + Oxaloacetate <=> ADP + Phosphoenolpyruvate + CO2 (R00341, EC 4.1.1.49). Catalysed by phosphoenolpyruvate carboxykinase (ATP): pckA (J0383_09120).
